phosphatidate metabolism, as a signaling molecule in Thalassiosira pseudonana
Subsystem of phaeogem Thalassiosira pseudonana, a genome-scale metabolic model of Thalassiosira pseudonana. It holds 4 reactions and 15 genes.

1. PIP2 phosphodiesterase
   a 1-phosphatidyl-1D-myo-inositol 4,5-bisphosphate + H2O => a 1,2-diacyl-sn-glycerol + D-myo-inositol (1,4,5)-trisphosphate + H+  (cytosol)
   Genes: (THAPSDRAFT_261572) or (THAPSDRAFT_262104) or (THAPSDRAFT_37970) or (THAPS_263246 and THAPSDRAFT_262103 and THAPSDRAFT_38652)

2. diacylglycerol kinase
   ATP + a 1,2-diacyl-sn-glycerol => H+ + a phosphatidate + ADP  (cytosol)
   Genes: (THAPSDRAFT_15977) or (THAPSDRAFT_30833) or (THAPSDRAFT_260816) or (THAPSDRAFT_22900)

3. Phospholipase D
   a phosphatidylcholine + H2O => a phosphatidate + choline + H+  (cytosol)
   Genes: (THAPS_38071) or (THAPSDRAFT_261844) or (THAPSDRAFT_24671) or (THAPSDRAFT_260875)

4. 1,2-diacyl-sn-glycerol 3-phosphate phosphohydrolase
   a 1,2-diacyl-sn-glycerol 3-diphosphate + H2O => a phosphatidate + phosphate + H+  (cytosol)
   Genes: THAPSDRAFT_261451

Genes: THAPSDRAFT_261572, THAPSDRAFT_262104, THAPSDRAFT_37970, THAPS_263246, THAPSDRAFT_262103, THAPSDRAFT_38652, THAPSDRAFT_15977, THAPSDRAFT_30833, THAPSDRAFT_260816, THAPSDRAFT_22900, THAPS_38071, THAPSDRAFT_261844, THAPSDRAFT_24671, THAPSDRAFT_260875, THAPSDRAFT_261451